One subsystem of blankName (saracardoso/Metabolic_Models), a genome-scale metabolic model of Homo sapiens: 62 reactions and 71 genes.

- 2 H+ + O2 + testosterone -> 19-hydroxytestosterone + H2O in the cytosol. MAR02029 (EC 1.14.14.1), encoded by CYP3A43 or CYP2D6 or CYP3A5 or CYP2C18 or CYP2E1 or CYP2J2 or CYP19A1 or CYP1B1 or CYP2C9 or CYP2C8 or CYP1A1 or CYP1A2 or CYP4B1 or CYP2U1 or CYP3A4 or CYP3A7 or CYP2C19 or CYP2S1 or CYP4F11 or CYP4Z1 or CYP4F12 or CYP4X1 or CYP4F8 or CYP2B6 or CYP2F1 or CYP2A13 or CYP2A7 or CYP2A6 or CYP3A7-CYP3A51P. Closed in the default model.
- 19-hydroxytestosterone + 2 H+ + O2 -> 19-oxo-testosterone + 2 H2O in the cytosol. MAR02030 (EC 1.14.14.1), encoded by CYP3A43 or CYP2D6 or CYP3A5 or CYP2C18 or CYP2E1 or CYP2J2 or CYP19A1 or CYP1B1 or CYP2C9 or CYP2C8 or CYP1A1 or CYP1A2 or CYP4B1 or CYP2U1 or CYP3A4 or CYP3A7 or CYP2C19 or CYP2S1 or CYP4F11 or CYP4Z1 or CYP4F12 or CYP4X1 or CYP4F8 or CYP2B6 or CYP2F1 or CYP2A13 or CYP2A7 or CYP2A6 or CYP3A7-CYP3A51P. Closed in the default model.
- 19-oxo-testosterone + NADPH + O2 -> estradiol-17beta + formate + H2O + NADP+ in the cytosol. MAR02031 (EC 1.14.14.1), encoded by CYP3A43 or CYP2D6 or CYP3A5 or CYP2C18 or CYP2E1 or CYP2J2 or CYP19A1 or CYP1B1 or CYP2C9 or CYP2C8 or CYP1A1 or CYP1A2 or CYP4B1 or CYP2U1 or CYP3A4 or CYP3A7 or CYP2C19 or CYP2S1 or CYP4F11 or CYP4Z1 or CYP4F12 or CYP4X1 or CYP4F8 or CYP2B6 or CYP2F1 or CYP2A13 or CYP2A7 or CYP2A6 or CYP3A7-CYP3A51P. MetaNetX MNXR135211. Closed in the default model.
- estradiol-17beta + H+ + NADPH + O2 -> 2-hydroxyestradiol-17beta + H2O + NADP+ in the cytosol. MAR02042 (EC 1.14.14.1), encoded by CYP3A43 or CYP2D6 or CYP3A5 or CYP2C18 or CYP2E1 or CYP2J2 or CYP19A1 or CYP1B1 or CYP2C9 or CYP2C8 or CYP1A1 or CYP1A2 or CYP4B1 or CYP2U1 or CYP3A4 or CYP3A7 or CYP2C19 or CYP2S1 or CYP4F11 or CYP4Z1 or CYP4F12 or CYP4X1 or CYP4F8 or CYP2B6 or CYP2F1 or CYP2A13 or CYP2A7 or CYP2A6. PMID 9380738. KEGG R03090; MetaNetX MNXR103767.
- 2-hydroxyestradiol-17beta + SAM <-> 2-methoxyestradiol-17beta + H+ + SAH in the cytosol. MAR02045 (EC 2.1.1.6), encoded by COMT or LRRC51 or TOMT. PMID 11559542. KEGG R04764; MetaNetX MNXR103664.
- estradiol-17beta + H+ + NADPH + O2 -> 4-hydroxy-17beta-estradiol + H2O + NADP+ in the cytosol. MAR02046 (EC 1.14.13.67), encoded by CYP3A4. PMID 1449532, 9380738, 9380738, 1449532, 1449532, 9380738, 9380738, 1449532. MetaNetX MNXR102261. Closed in the default model.
- 4-hydroxy-17beta-estradiol + SAM -> 4-methoxy-17beta-estradiol + H+ + SAH in the cytosol. MAR02048 (EC 2.1.1.6), encoded by COMT or LRRC51 or TOMT. PMID 9380738, 11559542, 11559542, 11559542, 11559542, 9380738, 9380738, 9380738. MetaNetX MNXR103525. Closed in the default model.
- 4-androstene-3,17-dione + 2 H+ + O2 -> 19-hydroxyandrostenedione + H2O in the cytosol. MAR02032 (EC 1.14.14.1), encoded by CYP3A43 or CYP2D6 or CYP3A5 or CYP2C18 or CYP2E1 or CYP2J2 or CYP19A1 or CYP1B1 or CYP2C9 or CYP2C8 or CYP1A1 or CYP1A2 or CYP4B1 or CYP2U1 or CYP3A4 or CYP3A7 or CYP2C19 or CYP2S1 or CYP4F11 or CYP4Z1 or CYP4F12 or CYP4X1 or CYP4F8 or CYP2B6 or CYP2F1 or CYP2A13 or CYP2A7 or CYP2A6 or CYP3A7-CYP3A51P. KEGG R04759. Closed in the default model.
- 19-hydroxyandrostenedione + 2 H+ + O2 -> 19-oxoandrostenedione + 2 H2O in the cytosol. MAR02033 (EC 1.14.14.1), encoded by CYP3A43 or CYP2D6 or CYP3A5 or CYP2C18 or CYP2E1 or CYP2J2 or CYP19A1 or CYP1B1 or CYP2C9 or CYP2C8 or CYP1A1 or CYP1A2 or CYP4B1 or CYP2U1 or CYP3A4 or CYP3A7 or CYP2C19 or CYP2S1 or CYP4F11 or CYP4Z1 or CYP4F12 or CYP4X1 or CYP4F8 or CYP2B6 or CYP2F1 or CYP2A13 or CYP2A7 or CYP2A6 or CYP3A7-CYP3A51P. Closed in the default model.
- 19-oxoandrostenedione + NADPH + O2 -> estrone + formate + H2O + NADP+ in the cytosol. MAR02034 (EC 1.14.14.1), encoded by CYP3A43 or CYP2D6 or CYP3A5 or CYP2C18 or CYP2E1 or CYP2J2 or CYP19A1 or CYP1B1 or CYP2C9 or CYP2C8 or CYP1A1 or CYP1A2 or CYP4B1 or CYP2U1 or CYP3A4 or CYP3A7 or CYP2C19 or CYP2S1 or CYP4F11 or CYP4Z1 or CYP4F12 or CYP4X1 or CYP4F8 or CYP2B6 or CYP2F1 or CYP2A13 or CYP2A7 or CYP2A6 or CYP3A7-CYP3A51P. KEGG R02351; MetaNetX MNXR134312. Closed in the default model.
- estrone + H+ + NADPH -> estradiol-17beta + NADP+ in the cytosol. MAR02036 (EC 1.1.1.62), encoded by HSD17B6 or HSD17B2 or HSD17B1 or HSD17B7 or HSD17B12 or HSD17B11 or HSD17B8. PMID 19027824. KEGG R02353; MetaNetX MNXR100715. Closed in the default model.
- estrone + PAPS -> estrone 3-sulfate + H+ + PAP in the cytosol. MAR02037 (EC 2.8.2.4), encoded by SULT1E1 or SULT1A1 or SULT1A3. KEGG R02350; MetaNetX MNXR107457. Closed in the default model.
- estrone 3-sulfate + H2O -> estrone + H+ + sulfate in the cytosol. MAR02038 (EC 3.1.6.1, 3.1.6.2), encoded by ARSD or STS or ARSL. Rhea 31056, 31055; KEGG R03980; MetaNetX MNXR108566. Closed in the default model.
- estrone + H+ + NADPH + O2 -> 4-hydroxyestrone + H2O + NADP+ in the cytosol. MAR02049 (EC 1.14.13.67), encoded by CYP3A4. PMID 9380738, 1449532, 9380738, 9380738, 9380738, 1449532, 1449532, 1449532. MetaNetX MNXR103522. Closed in the default model.
- 4-hydroxyestrone + SAM -> 4-methoxyestrone + H+ + SAH in the cytosol. MAR02052 (EC 2.1.1.6), encoded by COMT or LRRC51 or TOMT. PMID 9380738, 11559542, 11559542, 11559542, 9380738, 11559542, 9380738, 9380738. MetaNetX MNXR103526. Closed in the default model.
- 4-hydroxyestrone + H+ + H2O2 -> estrone-3,4-semiquinone + 2 H2O in the cytosol. MAR02076 (EC 1.11.1.7, 1.11.1.8, 1.11.2.2), encoded by MPO or TPO or PRDX6 or EPX or LPO. Closed in the default model.
- estrone-3,4-semiquinone + O2 -> estrone-3,4-quinone + H+ + O2- in the cytosol. MAR02079, no gene assigned. PMID 9380738, 9380738, 9380738. MetaNetX MNXR103533. Closed in the default model.
- estrone + H+ + NADPH + O2 -> 16alpha-hydroxyestrone + H2O + NADP+ in the cytosol. MAR02053 (EC 1.14.14.1), encoded by CYP3A43 or CYP2D6 or CYP3A5 or CYP2C18 or CYP2E1 or CYP2J2 or CYP19A1 or CYP1B1 or CYP2C9 or CYP2C8 or CYP1A1 or CYP1A2 or CYP4B1 or CYP2U1 or CYP3A4 or CYP3A7 or CYP2C19 or CYP2S1 or CYP4F11 or CYP4Z1 or CYP4F12 or CYP4X1 or CYP4F8 or CYP2B6 or CYP2F1 or CYP2A13 or CYP2A7 or CYP2A6. PMID 12038704, 10337002. KEGG R02356; MetaNetX MNXR103638.
- estrone + H+ + NADPH + O2 -> 2-hydroxyestrone + H2O + NADP+ in the cytosol. MAR02055 (EC 1.14.13.67), encoded by CYP3A4. PMID 9380738, 1449532, 9380738, 1449532, 9380738, 1449532, 9380738, 1449532. KEGG R02355; MetaNetX MNXR103523.
- 2-hydroxyestrone + SAM -> 2-methoxyestrone + H+ + SAH in the cytosol. MAR02058 (EC 2.1.1.6), encoded by COMT or LRRC51 or TOMT. PMID 11559542, 9380738, 11559542, 9380738, 9380738, 11559542, 11559542, 9380738. KEGG R04762; MetaNetX MNXR103527. Closed in the default model.
- 2-hydroxyestrone + H+ + H2O2 -> estrone-2,3-semiquinone + 2 H2O in the cytosol. MAR02061 (EC 1.11.1.7, 1.11.1.8, 1.11.2.2), encoded by MPO or TPO or PRDX6 or EPX or LPO. Closed in the default model.
- estrone-2,3-semiquinone + O2 -> estrone-2,3-quinone + H+ + O2- in the cytosol. MAR02064, no gene assigned. PMID 9380738, 9380738, 9380738. MetaNetX MNXR103532. Closed in the default model.
- estradiol-17beta + H+ + NADPH + O2 -> 2-hydroxyestradiol-17beta + H2O + NADP+ in the endoplasmic reticulum. MAR02043 (EC 1.14.14.1), encoded by CYP3A43 or CYP2D6 or CYP3A5 or CYP2C18 or CYP2E1 or CYP2J2 or CYP19A1 or CYP1B1 or CYP2C9 or CYP2C8 or CYP1A1 or CYP1A2 or CYP4B1 or CYP2U1 or CYP3A4 or CYP3A7 or CYP2C19 or CYP2S1 or CYP4F11 or CYP4Z1 or CYP4F12 or CYP4X1 or CYP4F8 or CYP2B6 or CYP2F1 or CYP2A13 or CYP2A7 or CYP2A6. PMID 9380738. KEGG R03090; MetaNetX MNXR103767. Closed in the default model.
- 2-hydroxy-3-methoxy-17beta-estradiol + H+ + SAH -> 2-hydroxyestradiol-17beta + SAM in the cytosol. MAR02044 (EC 2.1.1.6), encoded by COMT or LRRC51 or TOMT. PMID 9380738, 11559542, 9380738, 11559542, 11559542, 9380738, 9380738, 11559542. KEGG R04764; MetaNetX MNXR103524. Closed in the default model.
- estradiol-17beta + H+ + NADPH + O2 -> 4-hydroxy-17beta-estradiol + H2O + NADP+ in the endoplasmic reticulum. MAR02047 (EC 1.14.13.67), encoded by CYP3A4. PMID 1449532, 9380738, 9380738, 1449532, 1449532, 9380738, 9380738, 1449532. Closed in the default model.
- estrone + H+ + NADPH + O2 -> 4-hydroxyestrone + H2O + NADP+ in the endoplasmic reticulum. MAR02051 (EC 1.14.13.67), encoded by CYP3A4. PMID 9380738, 1449532, 9380738, 9380738, 9380738, 1449532, 1449532, 1449532. MetaNetX MNXR103522. Closed in the default model.
- 4-hydroxyestrone + H+ + H2O2 -> estrone-3,4-semiquinone + 2 H2O in the endoplasmic reticulum. MAR02078 (EC 1.11.1.7, 1.11.1.8, 1.11.2.2), encoded by MPO or TPO or PRDX6 or EPX or LPO. Closed in the default model.
- estrone + H+ + NADPH + O2 -> 16alpha-hydroxyestrone + H2O + NADP+ in the endoplasmic reticulum. MAR02054 (EC 1.14.14.1), encoded by CYP3A43 or CYP2D6 or CYP3A5 or CYP2C18 or CYP2E1 or CYP2J2 or CYP19A1 or CYP1B1 or CYP2C9 or CYP2C8 or CYP1A1 or CYP1A2 or CYP4B1 or CYP2U1 or CYP3A4 or CYP3A7 or CYP2C19 or CYP2S1 or CYP4F11 or CYP4Z1 or CYP4F12 or CYP4X1 or CYP4F8 or CYP2B6 or CYP2F1 or CYP2A13 or CYP2A7 or CYP2A6. PMID 12038704, 10337002. KEGG R02356; MetaNetX MNXR103638. Closed in the default model.
- estrone + H+ + NADPH + O2 -> 2-hydroxyestrone + H2O + NADP+ in the endoplasmic reticulum. MAR02057 (EC 1.14.13.67), encoded by CYP3A4. PMID 9380738, 1449532, 9380738, 1449532, 9380738, 1449532, 9380738, 1449532. KEGG R02355; MetaNetX MNXR103523. Closed in the default model.
- 2-hydroxyestrone + SAM -> 2-methoxyestrone + H+ + SAH in the endoplasmic reticulum. MAR02059 (EC 2.1.1.6), encoded by COMT or LRRC51 or TOMT. PMID 11559542, 9380738, 11559542, 9380738, 9380738, 11559542, 11559542, 9380738. KEGG R04762; MetaNetX MNXR103527. Closed in the default model.
- 2-hydroxyestrone + H+ + H2O2 -> estrone-2,3-semiquinone + 2 H2O in the endoplasmic reticulum. MAR02063 (EC 1.11.1.7, 1.11.1.8, 1.11.2.2), encoded by MPO or TPO or PRDX6 or EPX or LPO. Closed in the default model.
- 2-hydroxy-3-methoxyestrone + H+ + SAH -> 2-hydroxyestrone + SAM in the cytosol. MAR02060 (EC 2.1.1.6), encoded by COMT or LRRC51 or TOMT. PMID 9380738, 9380738, 11559542, 11559542, 9380738, 9380738, 11559542, 11559542. MetaNetX MNXR103528. Closed in the default model.
- 2-hydroxyestrone-1-S-glutathione -> estrone-2,3-quinone + GSH in the cytosol. MAR02068 (EC 2.5.1.18), encoded by MGST1 or GSTO2 or GSTP1 or MGST2 or GSTT2 or GSTZ1 or GSTT2B or GSTM1 or GSTM5 or GSTM3 or MGST3 or GSTO1 or HPGDS or GSTM4 or GSTA4 or GSTA3 or GSTA5 or GSTK1 or GSTM2 or GSTA1 or GSTA2. PMID 9380738, 12119004, 12119004, 12119004, 12119004, 9380738, 9380738, 9380738. MetaNetX MNXR103548. Closed in the default model.
- 17beta-estradiol-3,4-quinone + GSH -> 4-hydroxy-17beta-estradiol-2-S-glutathione in the cytosol. MAR02095 (EC 2.5.1.18), encoded by MGST1 or GSTO2 or GSTP1 or MGST2 or GSTT2 or GSTZ1 or GSTT2B or GSTM1 or GSTM5 or GSTM3 or MGST3 or GSTO1 or HPGDS or GSTM4 or GSTA4 or GSTA3 or GSTA5 or GSTK1 or GSTM2 or GSTA1 or GSTA2. PMID 12119004, 9380738, 9380738, 12119004, 9380738, 12119004, 9380738, 12119004. MetaNetX MNXR103549. Closed in the default model.
- 17beta-estradiol-2,3-quinone + GSH -> 2-hydroxy-17beta-estradiol-4-S-glutathione in the cytosol. MAR02106 (EC 2.5.1.18), encoded by MGST1 or GSTO2 or GSTP1 or MGST2 or GSTT2 or GSTZ1 or GSTT2B or GSTM1 or GSTM5 or GSTM3 or MGST3 or GSTO1 or HPGDS or GSTM4 or GSTA4 or GSTA3 or GSTA5 or GSTK1 or GSTM2 or GSTA1 or GSTA2. PMID 9705753. MetaNetX MNXR103529. Closed in the default model.
- 17beta-estradiol-2,3-quinone + GSH -> 2-hydroxy-17beta-estradiol-1-S-glutathione in the cytosol. MAR02110 (EC 2.5.1.18), encoded by MGST1 or GSTO2 or GSTP1 or MGST2 or GSTT2 or GSTZ1 or GSTT2B or GSTM1 or GSTM5 or GSTM3 or MGST3 or GSTO1 or HPGDS or GSTM4 or GSTA4 or GSTA3 or GSTA5 or GSTK1 or GSTM2 or GSTA1 or GSTA2. PMID 9380738. MetaNetX MNXR103650. Closed in the default model.
- 2-hydroxyestrone-1-S-glutathione -> estrone-2,3-quinone + GSH in the mitochondria. MAR02069 (EC 2.5.1.18), encoded by MGST1 or GSTO2 or GSTP1 or MGST2 or GSTT2 or GSTZ1 or GSTT2B or GSTM1 or GSTM5 or GSTM3 or MGST3 or GSTO1 or HPGDS or GSTM4 or GSTA4 or GSTA3 or GSTA5 or GSTK1 or GSTM2 or GSTA1 or GSTA2. PMID 9380738, 12119004, 12119004, 12119004, 12119004, 9380738, 9380738, 9380738. MetaNetX MNXR103548. Closed in the default model.
- 17beta-estradiol-3,4-quinone + GSH -> 4-hydroxy-17beta-estradiol-2-S-glutathione in the mitochondria. MAR02096 (EC 2.5.1.18), encoded by MGST1 or GSTO2 or GSTP1 or MGST2 or GSTT2 or GSTZ1 or GSTT2B or GSTM1 or GSTM5 or GSTM3 or MGST3 or GSTO1 or HPGDS or GSTM4 or GSTA4 or GSTA3 or GSTA5 or GSTK1 or GSTM2 or GSTA1 or GSTA2. PMID 12119004, 9380738, 9380738, 12119004, 9380738, 12119004, 9380738, 12119004. MetaNetX MNXR103549. Closed in the default model.
- 17beta-estradiol-2,3-quinone + GSH -> 2-hydroxy-17beta-estradiol-4-S-glutathione in the mitochondria. MAR02107 (EC 2.5.1.18), encoded by MGST1 or GSTO2 or GSTP1 or MGST2 or GSTT2 or GSTZ1 or GSTT2B or GSTM1 or GSTM5 or GSTM3 or MGST3 or GSTO1 or HPGDS or GSTM4 or GSTA4 or GSTA3 or GSTA5 or GSTK1 or GSTM2 or GSTA1 or GSTA2. PMID 9705753. MetaNetX MNXR103529. Closed in the default model.
- 17beta-estradiol-2,3-quinone + GSH -> 2-hydroxy-17beta-estradiol-1-S-glutathione in the mitochondria. MAR02111 (EC 2.5.1.18), encoded by MGST1 or GSTO2 or GSTP1 or MGST2 or GSTT2 or GSTZ1 or GSTT2B or GSTM1 or GSTM5 or GSTM3 or MGST3 or GSTO1 or HPGDS or GSTM4 or GSTA4 or GSTA3 or GSTA5 or GSTK1 or GSTM2 or GSTA1 or GSTA2. PMID 9380738. MetaNetX MNXR103650. Closed in the default model.
- 2-hydroxyestrone-1-S-glutathione -> estrone-2,3-quinone + GSH in the endoplasmic reticulum. MAR02070 (EC 2.5.1.18), encoded by MGST1 or GSTO2 or GSTP1 or MGST2 or GSTT2 or GSTZ1 or GSTT2B or GSTM1 or GSTM5 or GSTM3 or MGST3 or GSTO1 or HPGDS or GSTM4 or GSTA4 or GSTA3 or GSTA5 or GSTK1 or GSTM2 or GSTA1 or GSTA2. PMID 9380738, 12119004, 12119004, 12119004, 12119004, 9380738, 9380738, 9380738. MetaNetX MNXR103548. Closed in the default model.
- 17beta-estradiol-3,4-quinone + GSH -> 4-hydroxy-17beta-estradiol-2-S-glutathione in the endoplasmic reticulum. MAR02097 (EC 2.5.1.18), encoded by MGST1 or GSTO2 or GSTP1 or MGST2 or GSTT2 or GSTZ1 or GSTT2B or GSTM1 or GSTM5 or GSTM3 or MGST3 or GSTO1 or HPGDS or GSTM4 or GSTA4 or GSTA3 or GSTA5 or GSTK1 or GSTM2 or GSTA1 or GSTA2. PMID 12119004, 9380738, 9380738, 12119004, 9380738, 12119004, 9380738, 12119004. MetaNetX MNXR103549. Closed in the default model.
- 17beta-estradiol-2,3-quinone + GSH -> 2-hydroxy-17beta-estradiol-4-S-glutathione in the endoplasmic reticulum. MAR02108 (EC 2.5.1.18), encoded by MGST1 or GSTO2 or GSTP1 or MGST2 or GSTT2 or GSTZ1 or GSTT2B or GSTM1 or GSTM5 or GSTM3 or MGST3 or GSTO1 or HPGDS or GSTM4 or GSTA4 or GSTA3 or GSTA5 or GSTK1 or GSTM2 or GSTA1 or GSTA2. PMID 9705753. MetaNetX MNXR103529. Closed in the default model.
- 17beta-estradiol-2,3-quinone + GSH -> 2-hydroxy-17beta-estradiol-1-S-glutathione in the endoplasmic reticulum. MAR02112 (EC 2.5.1.18), encoded by MGST1 or GSTO2 or GSTP1 or MGST2 or GSTT2 or GSTZ1 or GSTT2B or GSTM1 or GSTM5 or GSTM3 or MGST3 or GSTO1 or HPGDS or GSTM4 or GSTA4 or GSTA3 or GSTA5 or GSTK1 or GSTM2 or GSTA1 or GSTA2. PMID 9380738. MetaNetX MNXR103650. Closed in the default model.
- 2-hydroxyestrone-1-S-glutathione -> estrone-2,3-quinone + GSH in the peroxisome. MAR02071 (EC 2.5.1.18), encoded by MGST1 or GSTO2 or GSTP1 or MGST2 or GSTT2 or GSTZ1 or GSTT2B or GSTM1 or GSTM5 or GSTM3 or MGST3 or GSTO1 or HPGDS or GSTM4 or GSTA4 or GSTA3 or GSTA5 or GSTK1 or GSTM2 or GSTA1 or GSTA2. PMID 9380738, 12119004, 12119004, 12119004, 12119004, 9380738, 9380738, 9380738. MetaNetX MNXR103548. Closed in the default model.
- 17beta-estradiol-3,4-quinone + GSH -> 4-hydroxy-17beta-estradiol-2-S-glutathione in the peroxisome. MAR02098 (EC 2.5.1.18), encoded by MGST1 or GSTO2 or GSTP1 or MGST2 or GSTT2 or GSTZ1 or GSTT2B or GSTM1 or GSTM5 or GSTM3 or MGST3 or GSTO1 or HPGDS or GSTM4 or GSTA4 or GSTA3 or GSTA5 or GSTK1 or GSTM2 or GSTA1 or GSTA2. PMID 12119004, 9380738, 9380738, 12119004, 9380738, 12119004, 9380738, 12119004. MetaNetX MNXR103549. Closed in the default model.
- 17beta-estradiol-2,3-quinone + GSH -> 2-hydroxy-17beta-estradiol-4-S-glutathione in the peroxisome. MAR02109 (EC 2.5.1.18), encoded by MGST1 or GSTO2 or GSTP1 or MGST2 or GSTT2 or GSTZ1 or GSTT2B or GSTM1 or GSTM5 or GSTM3 or MGST3 or GSTO1 or HPGDS or GSTM4 or GSTA4 or GSTA3 or GSTA5 or GSTK1 or GSTM2 or GSTA1 or GSTA2. PMID 9705753. MetaNetX MNXR103529. Closed in the default model.
- 17beta-estradiol-2,3-quinone + GSH -> 2-hydroxy-17beta-estradiol-1-S-glutathione in the peroxisome. MAR02113 (EC 2.5.1.18), encoded by MGST1 or GSTO2 or GSTP1 or MGST2 or GSTT2 or GSTZ1 or GSTT2B or GSTM1 or GSTM5 or GSTM3 or MGST3 or GSTO1 or HPGDS or GSTM4 or GSTA4 or GSTA3 or GSTA5 or GSTK1 or GSTM2 or GSTA1 or GSTA2. PMID 9380738. MetaNetX MNXR103650. Closed in the default model.
- 2-hydroxyestrone-4-S-glutathione -> estrone-2,3-quinone + GSH in the cytosol. MAR02072 (EC 2.5.1.18), encoded by MGST1 or GSTO2 or GSTP1 or MGST2 or GSTT2 or GSTZ1 or GSTT2B or GSTM1 or GSTM5 or GSTM3 or MGST3 or GSTO1 or HPGDS or GSTM4 or GSTA4 or GSTA3 or GSTA5 or GSTK1 or GSTM2 or GSTA1 or GSTA2. PMID 9380738. MetaNetX MNXR103651. Closed in the default model.
- 2-hydroxyestrone-4-S-glutathione -> estrone-2,3-quinone + GSH in the mitochondria. MAR02073 (EC 2.5.1.18), encoded by MGST1 or GSTO2 or GSTP1 or MGST2 or GSTT2 or GSTZ1 or GSTT2B or GSTM1 or GSTM5 or GSTM3 or MGST3 or GSTO1 or HPGDS or GSTM4 or GSTA4 or GSTA3 or GSTA5 or GSTK1 or GSTM2 or GSTA1 or GSTA2. PMID 9380738. MetaNetX MNXR103651. Closed in the default model.
- 2-hydroxyestrone-4-S-glutathione -> estrone-2,3-quinone + GSH in the endoplasmic reticulum. MAR02074 (EC 2.5.1.18), encoded by MGST1 or GSTO2 or GSTP1 or MGST2 or GSTT2 or GSTZ1 or GSTT2B or GSTM1 or GSTM5 or GSTM3 or MGST3 or GSTO1 or HPGDS or GSTM4 or GSTA4 or GSTA3 or GSTA5 or GSTK1 or GSTM2 or GSTA1 or GSTA2. PMID 9380738. MetaNetX MNXR103651. Closed in the default model.
- 2-hydroxyestrone-4-S-glutathione -> estrone-2,3-quinone + GSH in the peroxisome. MAR02075 (EC 2.5.1.18), encoded by MGST1 or GSTO2 or GSTP1 or MGST2 or GSTT2 or GSTZ1 or GSTT2B or GSTM1 or GSTM5 or GSTM3 or MGST3 or GSTO1 or HPGDS or GSTM4 or GSTA4 or GSTA3 or GSTA5 or GSTK1 or GSTM2 or GSTA1 or GSTA2. PMID 9380738. MetaNetX MNXR103651. Closed in the default model.
- 4-hydroxyestrone-2-S-glutathione -> estrone-3,4-quinone + GSH in the cytosol. MAR02083 (EC 2.5.1.18), encoded by MGST1 or GSTO2 or GSTP1 or MGST2 or GSTT2 or GSTZ1 or GSTT2B or GSTM1 or GSTM5 or GSTM3 or MGST3 or GSTO1 or HPGDS or GSTM4 or GSTA4 or GSTA3 or GSTA5 or GSTK1 or GSTM2 or GSTA1 or GSTA2. PMID 9380738, 12119004, 12119004, 12119004, 9380738, 12119004, 9380738, 9380738. MetaNetX MNXR103550. Closed in the default model.
- 4-hydroxyestrone-2-S-glutathione -> estrone-3,4-quinone + GSH in the mitochondria. MAR02084 (EC 2.5.1.18), encoded by MGST1 or GSTO2 or GSTP1 or MGST2 or GSTT2 or GSTZ1 or GSTT2B or GSTM1 or GSTM5 or GSTM3 or MGST3 or GSTO1 or HPGDS or GSTM4 or GSTA4 or GSTA3 or GSTA5 or GSTK1 or GSTM2 or GSTA1 or GSTA2. PMID 9380738, 12119004, 12119004, 12119004, 9380738, 12119004, 9380738, 9380738. MetaNetX MNXR103550. Closed in the default model.
- 4-hydroxyestrone-2-S-glutathione -> estrone-3,4-quinone + GSH in the endoplasmic reticulum. MAR02085 (EC 2.5.1.18), encoded by MGST1 or GSTO2 or GSTP1 or MGST2 or GSTT2 or GSTZ1 or GSTT2B or GSTM1 or GSTM5 or GSTM3 or MGST3 or GSTO1 or HPGDS or GSTM4 or GSTA4 or GSTA3 or GSTA5 or GSTK1 or GSTM2 or GSTA1 or GSTA2. PMID 9380738, 12119004, 12119004, 12119004, 9380738, 12119004, 9380738, 9380738. MetaNetX MNXR103550. Closed in the default model.
- 4-hydroxyestrone-2-S-glutathione -> estrone-3,4-quinone + GSH in the peroxisome. MAR02086 (EC 2.5.1.18), encoded by MGST1 or GSTO2 or GSTP1 or MGST2 or GSTT2 or GSTZ1 or GSTT2B or GSTM1 or GSTM5 or GSTM3 or MGST3 or GSTO1 or HPGDS or GSTM4 or GSTA4 or GSTA3 or GSTA5 or GSTK1 or GSTM2 or GSTA1 or GSTA2. PMID 9380738, 12119004, 12119004, 12119004, 9380738, 12119004, 9380738, 9380738. MetaNetX MNXR103550. Closed in the default model.
- 17beta-estradiol-3,4-semiquinone + 2 H2O -> 4-hydroxy-17beta-estradiol + H2O2 in the cytosol. MAR02088 (EC 1.11.1.7, 1.11.1.8, 1.11.2.2), encoded by MPO or TPO or PRDX6 or EPX or LPO. Closed in the default model.
- 17beta-estradiol-3,4-semiquinone + 2 H2O -> 4-hydroxy-17beta-estradiol + H2O2 in the lysosome. MAR02089 (EC 1.11.1.7, 1.11.1.8, 1.11.2.2), encoded by MPO or TPO or PRDX6 or EPX or LPO. Closed in the default model.
- 17beta-estradiol-3,4-semiquinone + O2 -> 17beta-estradiol-3,4-quinone + O2- in the cytosol. MAR02091, no gene assigned. PMID 9380738, 9380738, 9380738. MetaNetX MNXR103535. Closed in the default model.
- 17beta-estradiol-2,3-semiquinone + 2 H2O -> 2-hydroxyestradiol-17beta + H+ + H2O2 in the cytosol. MAR02099 (EC 1.11.1.7, 1.11.1.8, 1.11.2.2), encoded by MPO or TPO or PRDX6 or EPX or LPO. Closed in the default model.
- 17beta-estradiol-2,3-semiquinone + 2 H2O -> 2-hydroxyestradiol-17beta + H+ + H2O2 in the lysosome. MAR02100 (EC 1.11.1.7, 1.11.1.8, 1.11.2.2), encoded by MPO or TPO or PRDX6 or EPX or LPO. Closed in the default model.
- 17beta-estradiol-2,3-semiquinone + O2 -> 17beta-estradiol-2,3-quinone + H+ + O2- in the cytosol. MAR02102, no gene assigned. PMID 9380738, 9380738, 9380738. MetaNetX MNXR103534. Closed in the default model.

Genes: CYP3A43, CYP2D6, CYP3A5, CYP2C18, CYP2E1, CYP2J2, CYP19A1, CYP1B1, CYP2C9, CYP2C8, CYP1A1, CYP1A2, CYP4B1, CYP2U1, CYP3A4, CYP3A7, CYP2C19, CYP2S1, CYP4F11, CYP4Z1, CYP4F12, CYP4X1, CYP4F8, CYP2B6, CYP2F1, CYP2A13, CYP2A7, CYP2A6, CYP3A7-CYP3A51P, HSD17B6, HSD17B2, HSD17B1, HSD17B7, HSD17B12, HSD17B11, HSD17B8, SULT1E1, SULT1A1, SULT1A3, ARSD, STS, ARSL, COMT, LRRC51, TOMT, MPO, TPO, PRDX6, EPX, LPO, MGST1, GSTO2, GSTP1, MGST2, GSTT2, GSTZ1, GSTT2B, GSTM1, GSTM5, GSTM3, MGST3, GSTO1, HPGDS, GSTM4, GSTA4, GSTA3, GSTA5, GSTK1, GSTM2, GSTA1, GSTA2

Subsystem: Estrogen metabolism